Cardiolipin Biosynthesis CL(i-13:0/14:0/i-20:0/25:0) (SMP0231618)

Organism: Homo sapiens
Category: Metabolite Pathway / Metabolic

Reactions among these elements:
1. Dihydroxyacetone phosphate + NADH => Glycerol 3-phosphate + NAD; enzyme: Glycerol-3-phosphate dehydrogenase [NAD(+)], cytoplasmic (GPD1)
2. Isotridecanoyl-CoA + Glycerol 3-phosphate => Coenzyme A + LysoPA(i-13:0/0:0); enzyme: Glycerol-3-phosphate acyltransferase (GPAM)

Proteins:
Glycerol-3-phosphate dehydrogenase [NAD(+)], cytoplasmic (GPD1, P21695); 1-Acyl-sn-glycerol-3-phosphate acyltransferase epsilon (AGPAT5, Q9NUQ2); Phosphatidate cytidylyltransferase 2 (CDS2, O95674); CDP-diacylglycerol--glycerol-3-phosphate 3-phosphatidyltransferase, mitochondrial (PGS1, Q32NB8); Phosphatidylglycerophosphatase and protein-tyrosine phosphatase 1 (PTPMT1, Q8WUK0); Cardiolipin synthase (CRLS1, Q9UJA2); Glycerol-3-phosphate acyltransferase

Genes in the diagram:
GPAM

Metabolites:
Coenzyme A; Cytidine monophosphate; Cytidine triphosphate; Dihydroxyacetone phosphate; Glycerol 3-phosphate; Hydrogen Ion; Isotridecanoyl-CoA; LysoPA(i-13:0/0:0); NAD; NADH; PG(16:0/16:0); Phosphate; Pyrophosphate; Tetradecanoyl-CoA ; Water

Description:
Cardiolipin (CL) is an important component of the inner mitochondrial membrane where it constitutes about 20% of the total lipid composition. It is essential for the optimal function of numerous enzymes that are involved in mitochondrial energy metabolism (Wikipedia). Cardiolipin biosynthesis occurs mainly in the mitochondria, but there also exists an alternative synthesis route for CDP-diacylglycerol that takes place in the endoplasmic reticulum. This second route may supplement this pathway. All membrane-localized enzymes are coloured dark green in the image. First, dihydroxyacetone phosphate (or glycerone phosphate) from glycolysis is used by the cytosolic enzyme glycerol-3-phosphate dehydrogenase [NAD(+)] to synthesize sn-glycerol 3-phosphate. Second, the mitochondrial outer membrane enzyme glycerol-3-phosphate acyltransferase esterifies an acyl-group to the sn-1 position of sn-glycerol 3-phosphate to form 1-acyl-sn-glycerol 3-phosphate (lysophosphatidic acid or LPA). Third, the enzyme 1-acyl-sn-glycerol-3-phosphate acyltransferase converts LPA into phosphatidic acid (PA or 1,2-diacyl-sn-glycerol 3-phosphate) by esterifying an acyl-group to the sn-2 position of the glycerol backbone. PA is then transferred to the inner mitochondrial membrane to continue cardiolipin synthesis. Fourth, magnesium-dependent phosphatidate cytidylyltransferase catalyzes the conversion of PA into CDP-diacylglycerol. Fifth, CDP-diacylglycerol--glycerol-3-phosphate 3-phosphatidyltransferase synthesizes phosphatidylglycerophosphate (PGP). Sixth, phosphatidylglycerophosphatase and protein-tyrosine phosphatase dephosphorylates PGP to form phosphatidylglycerol (PG). Last, cardiolipin synthase catalyzes the synthesis of cardiolipin by transferring a phosphatidyl group from a second CDP-diacylglycerol to PG. It requires a divalent metal cation cofactor.

References:
PMID 16678169, PMID 21173190, PMID 22409430, PMID 18238778, PMID 16460752, PMID 24549054, PMID 7772607, PMID 14702039, PMID 17974005